Squalene and cholesterol synthesis in Streptococcus pneumoniae 2090008
Subsystem of AGORA2 Streptococcus pneumoniae 2090008, a genome-scale metabolic model of Streptococcus pneumoniae 2090008, version 2.01. It holds 5 reactions and 5 genes.

- CoA + H+ + Hydroxymethylglutaryl-CoA ⇌ Acetoacetyl-CoA + Acetyl-CoA + H2O in the cytosol. Hydroxymethylglutaryl CoA synthase (EC 2.3.3.10), encoded by AMCSP20_RS11680.
- ATP + (R)-mevalonate → (R)-5-phosphonatomevalonate(3-) + ADP + H+ in the cytosol. Mevalonate Kinase (ATP) Cytosol, encoded by AMCSP20_RS05660.
- (R)-5-phosphonatomevalonate(3-) + ATP → (R)-5-Diphosphomevalonate + ADP in the cytosol. Phosphomevalonate Kinase, Cytosol, encoded by AMCSP20_RS05670.
- (R)-5-Diphosphomevalonate + ATP → ADP + CO2 + Isopentenyl diphosphate + phosphate in the cytosol. Diphosphomevalonate Decarboxylase, Cytosol, encoded by AMCSP20_RS05665.
- Isopentenyl diphosphate ⇌ Dimethylallyl diphosphate in the cytosol. Isopentenyl-Diphosphate D-Isomerase (EC 5.3.3.2), encoded by AMCSP20_RS05675.